# Lysosome - Xylella fastidiosa MUL0034
KEGG pathway xfl04142
Organism: Xylella fastidiosa MUL0034 (Prokaryotes > Bacteria > other Gammaproteobacteria > Xylella)
Genes are placed on KEGG's reference pathway by orthology. The organism may not use every step.
Only part of this genome's gene assignments is listed here.
Class: Cellular Processes > Transport and catabolism

## Genes
- P303_00715: beta-mannosidase [K01192; EC 3.2.1.25]
- P303_11535: alpha-L-fucosidase [K01206; EC 3.2.1.51]
- P303_12175: alpha-L-fucosidase [K01206; EC 3.2.1.51]
- P303_00720: beta-hexosaminidase [K12373; EC 3.2.1.52]
